One subsystem of AGORA2 Streptococcus infantis X, a genome-scale metabolic model of Streptococcus infantis X, version 2.01: 16 reactions and 25 genes.

1. Hexosaminidase, EC 3.2.1.52
   N,N-diacetylchitobiose + Water <-> 2 N-acetyl-D-glucosamine  (cytosol)
   Genes: HMPREF1124_RS09415 or HMPREF1124_RS03960 or WP_033685984.1 or HMPREF1124_RS09410

2. UDPglucosamine 4-epimerase
   UDP-glucosamine <-> UDP-galactosamine  (cytosol)
   Genes: HMPREF1124_RS07910 or WP_006152548.1

3. Glutamine-Fructose-6-Phosphate Transaminase, EC 2.6.1.16
   D-Fructose 6-phosphate + L-glutamine -> D-Glucosamine 6-phosphate + L-glutamate  (cytosol)
   Genes: 997830.4.1618.peg

4. Phosphoacetylglucosamine Mutase, EC 5.4.2.3
   N-acetyl-D-glucosamine 6-phosphate(2-) <-> N-Acetyl-D-glucosamine 1-phosphate  (cytosol)
   Genes: HMPREF1124_RS11295 or WP_006153223.1

5. UDP-N-Acetylglucosamine Diphosphorylase, EC 2.7.7.23
   N-Acetyl-D-glucosamine 1-phosphate + proton + UTP -> Diphosphate + UDP-N-acetyl-alpha-D-glucosamine(2-)  (cytosol)
   Genes: 997830.4.857_5_4.peg

6. UDP-N-acetylglucosamine 2-epimerase, EC 5.1.3.14
   UDP-N-acetyl-alpha-D-glucosamine(2-) <-> UDP-N-acetyl-D-mannosamine  (cytosol)

7. beta-1,4-N-acetylmannosaminyltransferase, EC 2.4.1.187
   UDP-N-acetyl-D-mannosamine + Undecaprenyl diphospho N-acetyl-glucosamine <-> N-Acetyl-beta-D-mannosaminyl-1,4-N-acetyl-D- glucosaminyldiphosphoundecaprenol + proton + UDP  (cytosol)

8. UDP-N-Acetylglucosamine 4-Epimerase, EC 5.1.3.7
   UDP-N-acetyl-alpha-D-glucosamine(2-) <-> UDP-N-acetyl-D-galactosamine(2-)  (cytosol)
   Genes: WP_006152548.1 or HMPREF1124_RS07910

9. UDP-N-acetylglucosamine 1-carboxyvinyltransferase (EC 2.5.1.7)
   Phosphoenolpyruvate + UDP-N-acetyl-alpha-D-glucosamine(2-) <-> hydrogenphosphate + UDP-N-acetyl-3-O-(1-carboxyvinyl)-D-glucosamine  (cytosol)
   Genes: WP_006148634.1 or WP_006151437.1 or WP_006152372.1 or HMPREF1124_RS03390 or HMPREF1124_RS07390

10. N-Acetylneuraminate 9-Phosphate Pyruvate-Lyase (Pyruvate-Phosphorylating), EC 2.5.1.57
   N-acetyl-D-mannosamine 6-phosphate(2-) + Water + Phosphoenolpyruvate -> N-Acetylneuraminate 9-phosphate + hydrogenphosphate  (cytosol)
   Genes: WP_006152495.1

11. N-acetylneuraminate synthase, EC 2.5.1.56, 4.1.3.19
   N-acetyl-D-mannosamine + Water + Phosphoenolpyruvate -> N-acetylneuraminate + hydrogenphosphate  (cytosol)
   Genes: WP_006152495.1

12. N-Acetylneuraminate lyase, EC 4.1.3.3
   N-acetylneuraminate -> N-acetyl-D-mannosamine + Pyruvate  (cytosol)
   Genes: (WP_029689882.1 or HMPREF1124_RS10695) or (HMPREF1124_RS10695 or WP_029689882.1)

13. N-Acetyl-D-Mannosamine Kinase, EC 2.7.1.60
   N-acetyl-D-mannosamine + ATP -> N-acetyl-D-mannosamine 6-phosphate(2-) + ADP + proton  (cytosol)
   Genes: HMPREF1124_RS10700 or HMPREF1124_RS11990

14. N-acetylmannosamine 6-phosphate epimerase, EC 5.1.3.9
   N-acetyl-D-mannosamine 6-phosphate(2-) <-> N-acetyl-D-glucosamine 6-phosphate(2-)  (cytosol)
   Genes: HMPREF1124_RS10665 or WP_006152943.1

15. N-Acetylglucosamine-6-Phosphate Deacetylase, EC 3.5.1.25
   N-acetyl-D-glucosamine 6-phosphate(2-) + Water -> Acetate + D-Glucosamine 6-phosphate  (cytosol)
   Genes: WP_004251541.1 or HMPREF1124_RS03205

16. CMP Sialic Acid Synthase, EC 2.7.7.43
   N-acetylneuraminate + CTP -> CMP-N-acetyl-beta-neuraminate(2-) + Diphosphate  (cytosol)
   Genes: HMPREF1124_RS07810

Subsystem: Aminosugar metabolism